Cysteine Metabolism in Staphylococcus epidermidis ATCC 12228
Subsystem of EMBL GEMs Staphylococcus epidermidis ATCC 12228, a genome-scale metabolic model of Staphylococcus epidermidis ATCC 12228. It holds 10 reactions and 14 genes.
The model file names no subsystems; reactions are grouped by the subsystem or pathway that their identifiers have in BiGG, VMH, KEGG or MetaCyc, so a group may be only a fragment of its pathway.

reaction | equation | compartment | EC | gene rule | PMID
AMPTASECG: Alanyl aminopeptidase (cys-gly) | Cys-Gly + H2O -> L-Cysteine + Glycine | cytosol | 3.4.13.18 | NP_764191.1 or NP_764748.1 or NP_764860.1 | -
CYSDS: Cysteine Desulfhydrase | L-Cysteine + H2O -> Hydrogen sulfide + Ammonium + Pyruvate | cytosol | 4.4.1.8 | NP_764540.1 | -
CYSS: Cysteine synthase | O-Acetyl-L-serine + Hydrogen sulfide -> Acetate + L-Cysteine + H+ | cytosol | 2.5.1.65 | NP_765825.1 or NP_765879.1 | -
CYSDSF: Cysteine desulfurase | L-Cysteine -> L-Alanine + Sulfur | cytosol | - | NP_764860.1 | -
SADT2: Sulfate adenyltransferase | ATP + GTP + H2O + Sulfate -> Adenosine 5'-phosphosulfate + GDP + Phosphate + Diphosphate | cytosol | 2.7.7.4 | NP_763867.1 | -
ADSK: Adenylyl-sulfate kinase | Adenosine 5'-phosphosulfate + ATP -> ADP + H+ + 3'-Phosphoadenylyl sulfate | cytosol | 2.7.1.25 | NP_765311.1 or NP_765729.1 | -
PAPSR: Phosphoadenylyl-sulfate reductase (thioredoxin) | 3'-Phosphoadenylyl sulfate + Reduced thioredoxin -> 2 H+ + Adenosine 3',5'-bisphosphate + Sulfite + Oxidized thioredoxin | cytosol | 1.8.4.8 | NP_764393.1 or NP_765736.1 | -
BPNT: 3',5'-bisphosphate nucleotidase | H2O + Adenosine 3',5'-bisphosphate -> AMP + Phosphate | cytosol | 3.1.3.7 | - | -
SULR: Sulfite reductase  NADPH2 | 5 H+ + 3 NADPH + Sulfite -> 3 H2O + Hydrogen sulfide + 3 NADP+ | cytosol | 1.8.1.2 | NP_765735.1 | -
SERAT: Serine O-acetyltransferase | Acetyl-CoA + L-Serine <-> O-Acetyl-L-serine + CoA | cytosol | 2.3.1.30 | NP_763846.1 or NP_764227.1 | -

Genes: NP_765311.1, NP_765729.1, NP_764191.1, NP_764748.1, NP_764860.1, NP_764540.1, NP_765825.1, NP_765879.1, NP_764393.1, NP_765736.1, NP_763867.1, NP_763846.1, NP_764227.1, NP_765735.1